# Metabolic pathways - Salmonella enterica subsp. enterica serovar Paratyphi A AKU12601 (part 3 of 10)
KEGG pathway sek01100
Organism: Salmonella enterica subsp. enterica serovar Paratyphi A AKU12601 (Prokaryotes > Bacteria > Enterobacteria > Salmonella)
The steps and any description are KEGG's general ones. This genome's genes are matched to them by orthology.

Menaquinone biosynthesis, chorismate (+ polyprenyl-PP) => menaquinol (module M00116, complete in this genome):
7. 1,4-Dihydroxy-2-naphthoyl-CoA <=> 1,4-Dihydroxy-2-naphthoate. 1,4-Dihydroxy-2-naphthoyl-CoA + H2O <=> 1,4-Dihydroxy-2-naphthoate + CoA (R07262, EC 3.1.2.28). Catalysed by 1,4-dihydroxy-2-naphthoyl-CoA hydrolase: SSPA1382.
8. 1,4-Dihydroxy-2-naphthoate + all-trans-Polyprenyl diphosphate <=> Demethylmenaquinol. all-trans-Polyprenyl diphosphate + 1,4-Dihydroxy-2-naphthoate <=> Demethylmenaquinol + Diphosphate + CO2 (R10757, EC 2.5.1.74). Catalysed by 1,4-dihydroxy-2-naphthoate polyprenyltransferase: SSPA3660.
9. Demethylmenaquinol <=> Menaquinol. Demethylmenaquinol + S-Adenosyl-L-methionine <=> Menaquinol + S-Adenosyl-L-homocysteine (R09736, EC 2.1.1.163). Catalysed by demethylmenaquinone methyltransferase / 2-methoxy-6-polyprenyl-1,4-benzoquinol methylase: SSPA3549.

Ubiquinone biosynthesis, prokaryotes, chorismate (+ polyprenyl-PP) => ubiquinol (module M00117, complete in this genome):
1. Chorismate <=> 4-Hydroxybenzoate. 4-Hydroxybenzoate + Pyruvate <=> Chorismate (R01302, EC 4.1.3.40). Catalysed by chorismate lyase: SSPA3759.
2. 4-Hydroxybenzoate + all-trans-Polyprenyl diphosphate <=> 4-Hydroxy-3-polyprenylbenzoate. all-trans-Polyprenyl diphosphate + 4-Hydroxybenzoate <=> 4-Hydroxy-3-polyprenylbenzoate + Diphosphate (R05000, EC 2.5.1.39). Catalysed by 4-hydroxybenzoate polyprenyltransferase: SSPA3760.
3. 4-Hydroxy-3-polyprenylbenzoate <=> 2-Polyprenylphenol. 2-Polyprenylphenol + CO2 <=> 4-Hydroxy-3-polyprenylbenzoate (R04985, EC 4.1.1.98). Catalysed by 4-hydroxy-3-polyprenylbenzoate decarboxylase: SSPA3557; flavin prenyltransferase: SSPA0472.
4. 2-Polyprenylphenol <=> 2-Polyprenyl-6-hydroxyphenol. 2-Polyprenylphenol + NADPH + H+ + Oxygen <=> 2-Polyprenyl-6-hydroxyphenol + NADP+ + H2O (R08768, EC 1.14.13.240). Catalysed by 2-polyprenylphenol 6-hydroxylase: SSPA2726.
5. 2-Polyprenyl-6-hydroxyphenol <=> 2-Polyprenyl-6-methoxyphenol. 2-Polyprenyl-6-hydroxyphenol + S-Adenosyl-L-methionine <=> 2-Polyprenyl-6-methoxyphenol + S-Adenosyl-L-homocysteine (R08769, EC 2.1.1.222). Catalysed by 2-polyprenyl-6-hydroxyphenyl methylase / 3-demethylubiquinone-9 3-methyltransferase: SSPA0553.
6. 2-Polyprenyl-6-methoxyphenol <=> 2-Methoxy-6-all-trans-polyprenyl-1,4-benzoquinol. 2-Polyprenyl-6-methoxyphenol + Oxygen <=> 2-Methoxy-6-all-trans-polyprenyl-1,4-benzoquinol + H2O (R12658, EC 1.14.13.-). Catalysed by 2-octaprenyl-6-methoxyphenol hydroxylase: SSPA2727.
7. 2-Methoxy-6-all-trans-polyprenyl-1,4-benzoquinol <=> 5-Methoxy-2-methyl-3-(all-trans-polyprenyl)benzene-1,4-diol. S-Adenosyl-L-methionine + 2-Methoxy-6-all-trans-polyprenyl-1,4-benzoquinol <=> S-Adenosyl-L-homocysteine + 5-Methoxy-2-methyl-3-(all-trans-polyprenyl)benzene-1,4-diol (R09737, EC 2.1.1.201). Catalysed by demethylmenaquinone methyltransferase / 2-methoxy-6-polyprenyl-1,4-benzoquinol methylase: SSPA3549.
8. 5-Methoxy-2-methyl-3-(all-trans-polyprenyl)benzene-1,4-diol <=> 3-Demethylubiquinol. 5-Methoxy-2-methyl-3-(all-trans-polyprenyl)benzene-1,4-diol + Reduced acceptor + Oxygen <=> 3-Demethylubiquinol + Acceptor + H2O (R12067, EC 1.14.99.60). Catalysed by 3-demethoxyubiquinol 3-hydroxylase: SSPA1922.
9. 3-Demethylubiquinol <=> Ubiquinol. S-Adenosyl-L-methionine + 3-Demethylubiquinol <=> S-Adenosyl-L-homocysteine + Ubiquinol (R12657, EC 2.1.1.64). Catalysed by 2-polyprenyl-6-hydroxyphenyl methylase / 3-demethylubiquinone-9 3-methyltransferase: SSPA0553.

C5 isoprenoid biosynthesis, non-mevalonate pathway (module M00096, complete in this genome):
1. D-Glyceraldehyde 3-phosphate + Pyruvate <=> 1-Deoxy-D-xylulose 5-phosphate. Pyruvate + D-Glyceraldehyde 3-phosphate <=> 1-Deoxy-D-xylulose 5-phosphate + CO2 (R05636, EC 2.2.1.7). Catalysed by 1-deoxy-D-xylulose-5-phosphate synthase: SSPA2143.
2. 1-Deoxy-D-xylulose 5-phosphate <=> 2-C-Methyl-D-erythritol 4-phosphate. 2-C-Methyl-D-erythritol 4-phosphate + NADP+ <=> 1-Deoxy-D-xylulose 5-phosphate + NADPH + H+ (R05688, EC 1.1.1.267). Catalysed by 1-deoxy-D-xylulose-5-phosphate reductoisomerase: SSPA0219.
3. 2-C-Methyl-D-erythritol 4-phosphate <=> 4-(Cytidine 5'-diphospho)-2-C-methyl-D-erythritol. 2-C-Methyl-D-erythritol 4-phosphate + CTP <=> 4-(Cytidine 5'-diphospho)-2-C-methyl-D-erythritol + Diphosphate (R05633, EC 2.7.7.60). Catalysed by 2-C-methyl-D-erythritol 4-phosphate cytidylyltransferase: SSPA2598.
4. 4-(Cytidine 5'-diphospho)-2-C-methyl-D-erythritol <=> 2-Phospho-4-(cytidine 5'-diphospho)-2-C-methyl-D-erythritol. 4-(Cytidine 5'-diphospho)-2-C-methyl-D-erythritol + ATP <=> 2-Phospho-4-(cytidine 5'-diphospho)-2-C-methyl-D-erythritol + ADP (R05634, EC 2.7.1.148). Catalysed by 4-diphosphocytidyl-2-C-methyl-D-erythritol kinase: SSPA1021.
5. 2-Phospho-4-(cytidine 5'-diphospho)-2-C-methyl-D-erythritol <=> 2-C-Methyl-D-erythritol 2,4-cyclodiphosphate. 2-Phospho-4-(cytidine 5'-diphospho)-2-C-methyl-D-erythritol <=> 2-C-Methyl-D-erythritol 2,4-cyclodiphosphate + CMP (R05637, EC 4.6.1.12). Catalysed by 2-C-methyl-D-erythritol 2,4-cyclodiphosphate synthase: SSPA2597.
6. 2-C-Methyl-D-erythritol 2,4-cyclodiphosphate <=> 1-Hydroxy-2-methyl-2-butenyl 4-diphosphate. 2-C-Methyl-D-erythritol 2,4-cyclodiphosphate + 2 Reduced ferredoxin <=> 1-Hydroxy-2-methyl-2-butenyl 4-diphosphate + H2O + 2 Oxidized ferredoxin (R08689, EC 1.17.7.1). Catalysed by (E)-4-hydroxy-3-methylbut-2-enyl-diphosphate synthase: SSPA0324. Alternatively: 1-Hydroxy-2-methyl-2-butenyl 4-diphosphate + H2O + Oxidized flavodoxin <=> 2-C-Methyl-D-erythritol 2,4-cyclodiphosphate + Reduced flavodoxin (R10859, EC 1.17.7.3). Catalysed by (E)-4-hydroxy-3-methylbut-2-enyl-diphosphate synthase: SSPA0324.
7. 1-Hydroxy-2-methyl-2-butenyl 4-diphosphate <=> Isopentenyl diphosphate. 1-Hydroxy-2-methyl-2-butenyl 4-diphosphate + 2 Reduced ferredoxin + 2 H+ <=> Isopentenyl diphosphate + 2 Oxidized ferredoxin + H2O (R05884, EC 1.17.7.4). Catalysed by 4-hydroxy-3-methylbut-2-en-1-yl diphosphate reductase: SSPA0046.
8. Isopentenyl diphosphate <=> Dimethylallyl diphosphate (R01123, EC 5.3.3.2). Catalysed by isopentenyl-diphosphate Delta-isomerase: SSPA2708.

Thiamine biosynthesis, prokaryotes, AIR (+ DXP/tyrosine) => TMP/TPP (module M00127, complete in this genome):
1. Sulfur-carrier protein <=> Adenylyl-[sulfur-carrier protein]. Sulfur-carrier protein + ATP <=> Adenylyl-[sulfur-carrier protein] + Diphosphate (R07459, EC 2.7.7.73). Catalysed by sulfur carrier protein ThiS adenylyltransferase: SSPA3714.
2. Adenylyl-[sulfur-carrier protein] <=> Thiocarboxy-[sulfur-carrier protein]. [Enzyme]-S-sulfanylcysteine + Adenylyl-[sulfur-carrier protein] + Reduced acceptor <=> AMP + Thiocarboxy-[sulfur-carrier protein] + [Enzyme]-cysteine + Acceptor (R07461, EC 2.8.1.4). Catalysed by tRNA uracil 4-sulfurtransferase: SSPA2140.
3. New starting compound: L-Tyrosine <=> Iminoglycine. L-Tyrosine + S-Adenosyl-L-methionine + Reduced acceptor <=> Iminoglycine + 4-Cresol + 5'-Deoxyadenosine + L-Methionine + Acceptor (R10246, EC 4.1.99.19). Catalysed by 2-iminoacetate synthase: SSPA3711.
4. 1-Deoxy-D-xylulose 5-phosphate + Iminoglycine + Thiocarboxy-[sulfur-carrier protein] <=> 2-[(2R,5Z)-2-Carboxy-4-methylthiazol-5(2H)-ylidene]ethyl phosphate. 1-Deoxy-D-xylulose 5-phosphate + Iminoglycine + Thiocarboxy-[sulfur-carrier protein] <=> 2-[(2R,5Z)-2-Carboxy-4-methylthiazol-5(2H)-ylidene]ethyl phosphate + Sulfur-carrier protein + 2 H2O (R10247, EC 2.8.1.10). Catalysed by thiazole synthase: SSPA3712.
5. 2-[(2R,5Z)-2-Carboxy-4-methylthiazol-5(2H)-ylidene]ethyl phosphate <=> 2-(2-Carboxy-4-methylthiazol-5-yl)ethyl phosphate. Reaction R09977. No gene is listed for this step.
6. New starting compound: Aminoimidazole ribotide <=> 4-Amino-2-methyl-5-(phosphooxymethyl)pyrimidine. Aminoimidazole ribotide + S-Adenosyl-L-methionine <=> 4-Amino-2-methyl-5-(phosphooxymethyl)pyrimidine + 5'-Deoxyadenosine + L-Methionine + Formate + CO (R03472, EC 4.1.99.17). Catalysed by phosphomethylpyrimidine synthase: SSPA3716.
7. 4-Amino-2-methyl-5-(phosphooxymethyl)pyrimidine <=> 4-Amino-5-hydroxymethyl-2-methylpyrimidine diphosphate. ATP + 4-Amino-2-methyl-5-(phosphooxymethyl)pyrimidine <=> ADP + 4-Amino-5-hydroxymethyl-2-methylpyrimidine diphosphate (R04509, EC 2.7.4.7). Catalysed by hydroxymethylpyrimidine/phosphomethylpyrimidine kinase: SSPA0665.
8. 4-Amino-5-hydroxymethyl-2-methylpyrimidine diphosphate + 2-(2-Carboxy-4-methylthiazol-5-yl)ethyl phosphate <=> Thiamin monophosphate. 4-Amino-5-hydroxymethyl-2-methylpyrimidine diphosphate + 2-(2-Carboxy-4-methylthiazol-5-yl)ethyl phosphate <=> Thiamin monophosphate + Diphosphate + CO2 (R10712, EC 2.5.1.3). Catalysed by thiamine-phosphate pyrophosphorylase: SSPA3715.
9. Thiamin monophosphate <=> Thiamin diphosphate. ATP + Thiamin monophosphate <=> ADP + Thiamin diphosphate (R00617, EC 2.7.4.16). Catalysed by thiamine-monophosphate kinase: SSPA2146.

Deoxyribonucleotide biosynthesis, ADP/GDP/CDP/UDP => dATP/dGTP/dCTP/dUTP (module M00053, complete in this genome):
1. ADP <=> dADP. dADP + Thioredoxin disulfide + H2O <=> Thioredoxin + ADP (R02017, EC 1.17.4.1). Catalysed by ribonucleoside-diphosphate reductase alpha chain: SSPA0552, SSPA2486; ribonucleoside-diphosphate reductase beta chain: SSPA0551.
2. dADP <=> dATP. ATP + dADP <=> ADP + dATP (R01137, EC 2.7.4.6). Catalysed by nucleoside-diphosphate kinase: SSPA0321.
3. New starting compound: GDP <=> dGDP. dGDP + Thioredoxin disulfide + H2O <=> GDP + Thioredoxin (R02019, EC 1.17.4.1). Catalysed by ribonucleoside-diphosphate reductase alpha chain: SSPA0552, SSPA2486; ribonucleoside-diphosphate reductase beta chain: SSPA0551.
4. dGDP <=> dGTP. ATP + dGDP <=> ADP + dGTP (R01857, EC 2.7.4.6). Catalysed by nucleoside-diphosphate kinase: SSPA0321.
5. New starting compound: CDP <=> dCDP. dCDP + Thioredoxin disulfide + H2O <=> Thioredoxin + CDP (R02024, EC 1.17.4.1). Catalysed by ribonucleoside-diphosphate reductase alpha chain: SSPA0552, SSPA2486; ribonucleoside-diphosphate reductase beta chain: SSPA0551.
6. dCDP <=> dCTP. ATP + dCDP <=> ADP + dCTP (R02326, EC 2.7.4.6). Catalysed by nucleoside-diphosphate kinase: SSPA0321.
7. New starting compound: UDP <=> dUDP. dUDP + Thioredoxin disulfide + H2O <=> Thioredoxin + UDP (R02018, EC 1.17.4.1). Catalysed by ribonucleoside-diphosphate reductase alpha chain: SSPA0552, SSPA2486; ribonucleoside-diphosphate reductase beta chain: SSPA0551.
8. dUDP <=> dUTP. ATP + dUDP <=> ADP + dUTP (R02331, EC 2.7.4.6). Catalysed by nucleoside-diphosphate kinase: SSPA0321.

Gluconeogenesis, oxaloacetate => fructose-6P (module M00003, complete in this genome):
1. Oxaloacetate <=> Phosphoenolpyruvate. ATP + Oxaloacetate <=> ADP + Phosphoenolpyruvate + CO2 (R00341, EC 4.1.1.49). Catalysed by phosphoenolpyruvate carboxykinase (ATP): SSPA3140.
2. Phosphoenolpyruvate <=> 2-Phospho-D-glycerate. Reaction R00658 (SSPA2616), as in step 9 of module M00001.
3. 2-Phospho-D-glycerate <=> 3-Phospho-D-glycerate. Reaction R01518 (SSPA1847, SSPA3319, SSPA4080), as in step 8 of module M00001.
4. 3-Phospho-D-glycerate <=> 3-Phospho-D-glyceroyl phosphate. Reaction R01512 (SSPA2739), as in step 7 of module M00001.
5. 3-Phospho-D-glyceroyl phosphate <=> D-Glyceraldehyde 3-phosphate. Reaction R01061 (SSPA1445), as in step 6 of module M00001.
6. D-Glyceraldehyde 3-phosphate <=> Glycerone phosphate. Reaction R01015 (SSPA3652), as in step 5 of module M00001.
7. Glycerone phosphate + D-Glyceraldehyde 3-phosphate <=> D-Fructose 1,6-bisphosphate. Reaction R01068 (SSPA2738, SSPA0670), as in step 4 of module M00001.
8. D-Fructose 1,6-bisphosphate <=> D-Fructose 6-phosphate. D-Fructose 1,6-bisphosphate + H2O <=> D-Fructose 6-phosphate + Orthophosphate (R00762, EC 3.1.3.11). Catalysed by fructose-1,6-bisphosphatase II: SSPA3655; fructose-1,6-bisphosphatase I: SSPA3934.

Siroheme biosynthesis, glutamyl-tRNA => siroheme (module M00846, complete in this genome):
1. L-Glutamyl-tRNA(Glu) <=> (S)-4-Amino-5-oxopentanoate. Reaction R04109 (SSPA1023), as in step 2 of module M00121.
2. (S)-4-Amino-5-oxopentanoate <=> 5-Aminolevulinate. Reaction R02272 (SSPA0201), as in step 3 of module M00121.
3. 5-Aminolevulinate <=> Porphobilinogen. Reaction R00036 (SSPA2193), as in step 4 of module M00121.
4. Porphobilinogen <=> Hydroxymethylbilane. Reaction R00084 (SSPA3518), as in step 5 of module M00121.
5. Hydroxymethylbilane <=> Uroporphyrinogen III. Reaction R03165 (SSPA3517), as in step 6 of module M00121.
6. Uroporphyrinogen III <=> Precorrin 2. 2 S-Adenosyl-L-methionine + Uroporphyrinogen III <=> 2 S-Adenosyl-L-homocysteine + Precorrin 2 (R03194, EC 2.1.1.107). Catalysed by uroporphyrin-III C-methyltransferase / precorrin-2 dehydrogenase / sirohydrochlorin ferrochelatase: SSPA3121; uroporphyrin-III C-methyltransferase: SSPA3516.
7. Precorrin 2 <=> Sirohydrochlorin. Precorrin 2 + NAD+ <=> Sirohydrochlorin + NADH + H+ (R03947, EC 1.3.1.76). Catalysed by uroporphyrin-III C-methyltransferase / precorrin-2 dehydrogenase / sirohydrochlorin ferrochelatase: SSPA3121.
8. Sirohydrochlorin <=> Siroheme. Siroheme + 2 H+ <=> Fe2+ + Sirohydrochlorin (R02864, EC 4.99.1.4). Catalysed by uroporphyrin-III C-methyltransferase / precorrin-2 dehydrogenase / sirohydrochlorin ferrochelatase: SSPA3121.

Ubiquinone biosynthesis, O2-independent, prokaryotes, chorismate (+ polyprenyl-PP) => ubiquinol (module M00989, complete in this genome):
1. Chorismate <=> 4-Hydroxybenzoate. Reaction R01302 (SSPA3759), as in step 1 of module M00117.
2. 4-Hydroxybenzoate + all-trans-Polyprenyl diphosphate <=> 4-Hydroxy-3-polyprenylbenzoate. Reaction R05000 (SSPA3760), as in step 2 of module M00117.
3. 4-Hydroxy-3-polyprenylbenzoate <=> 2-Polyprenylphenol. Reaction R04985 (SSPA3557, SSPA0472), as in step 3 of module M00117.
4. 2-Polyprenylphenol <=> 2-Polyprenyl-6-hydroxyphenol. 2-Polyprenylphenol + Prephenate + Acceptor <=> 2-Polyprenyl-6-hydroxyphenol + Phenylpyruvate + CO2 + Reduced acceptor (R13439, EC 1.97.1.15). Catalysed by 2-(all-trans-polyprenyl)phenol 6-hydroxylase (prephenate) UbiU: SSPA2935; 2-(all-trans-polyprenyl)phenol 6-hydroxylase (prephenate) UbiV: SSPA2936.
5. 2-Polyprenyl-6-hydroxyphenol <=> 2-Polyprenyl-6-methoxyphenol. Reaction R08769 (SSPA0553), as in step 5 of module M00117.
6. 2-Polyprenyl-6-methoxyphenol <=> 2-Methoxy-6-all-trans-polyprenyl-1,4-benzoquinol. 2-Polyprenyl-6-methoxyphenol + Prephenate + Acceptor <=> 2-Methoxy-6-all-trans-polyprenyl-1,4-benzoquinol + Phenylpyruvate + CO2 + Reduced acceptor (R13440, EC 1.97.1.15). Catalysed by 2-(all-trans-polyprenyl)phenol 6-hydroxylase (prephenate) UbiU: SSPA2935; 2-(all-trans-polyprenyl)phenol 6-hydroxylase (prephenate) UbiV: SSPA2936.
7. 2-Methoxy-6-all-trans-polyprenyl-1,4-benzoquinol <=> 5-Methoxy-2-methyl-3-(all-trans-polyprenyl)benzene-1,4-diol. Reaction R09737 (SSPA3549), as in step 7 of module M00117.
8. 5-Methoxy-2-methyl-3-(all-trans-polyprenyl)benzene-1,4-diol <=> 3-Demethylubiquinol. 5-Methoxy-2-methyl-3-(all-trans-polyprenyl)benzene-1,4-diol + Prephenate + Acceptor <=> 3-Demethylubiquinol + Phenylpyruvate + CO2 + Reduced acceptor (R13441, EC 1.97.1.15). Catalysed by 2-(all-trans-polyprenyl)phenol 6-hydroxylase (prephenate) UbiU: SSPA2935; 2-(all-trans-polyprenyl)phenol 6-hydroxylase (prephenate) UbiV: SSPA2936.
9. 3-Demethylubiquinol <=> Ubiquinol. Reaction R12657 (SSPA0553), as in step 9 of module M00117.

PreQ1 biosynthesis, GTP => 7-Aminomethyl-7-deazaguanine (module M00988, complete in this genome):
1. GTP <=> Formamidopyrimidine nucleoside triphosphate. Reaction R00428 (SSPA0618), as in step 1 of module M00126.
2. Formamidopyrimidine nucleoside triphosphate <=> 2,5-Diaminopyrimidine nucleoside triphosphate. Reaction R05046 (SSPA0618), as in step 2 of module M00126.
3. 2,5-Diaminopyrimidine nucleoside triphosphate <=> 2,5-Diamino-6-(5'-triphosphoryl-3',4'-trihydroxy-2'-oxopentyl)-amino-4-oxopyrimidine. Reaction R05048 (SSPA0618), as in step 3 of module M00126.
4. 2,5-Diamino-6-(5'-triphosphoryl-3',4'-trihydroxy-2'-oxopentyl)-amino-4-oxopyrimidine <=> 7,8-Dihydroneopterin 3'-triphosphate. Reaction R04639 (SSPA0618), as in step 4 of module M00126.
5. 7,8-Dihydroneopterin 3'-triphosphate <=> 6-Carboxy-5,6,7,8-tetrahydropterin. 7,8-Dihydroneopterin 3'-triphosphate + H2O <=> 6-Carboxy-5,6,7,8-tetrahydropterin + Acetaldehyde + Triphosphate (R09959, EC 4.1.2.50). Catalysed by 6-pyruvoyltetrahydropterin/6-carboxytetrahydropterin synthase: SSPA2614.
6. 6-Carboxy-5,6,7,8-tetrahydropterin <=> 7-Carboxy-7-carbaguanine. 6-Carboxy-5,6,7,8-tetrahydropterin <=> 7-Carboxy-7-carbaguanine + Ammonia (R10002, EC 4.3.99.3). Catalysed by 7-carboxy-7-deazaguanine synthase: SSPA2615.
7. 7-Carboxy-7-carbaguanine <=> 7-Cyano-7-carbaguanine. 2 ATP + Ammonia + 7-Carboxy-7-carbaguanine <=> 2 AMP + 2 Diphosphate + 7-Cyano-7-carbaguanine (R09978, EC 6.3.4.20). Catalysed by 7-cyano-7-deazaguanine synthase: SSPA2109.
8. 7-Cyano-7-carbaguanine <=> 7-Aminomethyl-7-carbaguanine. 7-Aminomethyl-7-carbaguanine + 2 NADP+ <=> 7-Cyano-7-carbaguanine + 2 NADPH + 2 H+ (R07605, EC 1.7.1.13). Catalysed by 7-cyano-7-deazaguanine reductase: SSPA2637.

Shikimate pathway, phosphoenolpyruvate + erythrose-4P => chorismate (module M00022, complete in this genome):
1. Phosphoenolpyruvate + D-Erythrose 4-phosphate <=> 2-Dehydro-3-deoxy-D-arabino-heptonate 7-phosphate. Phosphoenolpyruvate + D-Erythrose 4-phosphate + H2O <=> 2-Dehydro-3-deoxy-D-arabino-heptonate 7-phosphate + Orthophosphate (R01826, EC 2.5.1.54). Catalysed by 3-deoxy-7-phosphoheptulonate synthase: SSPA1388, SSPA1850, SSPA2354.
2. 2-Dehydro-3-deoxy-D-arabino-heptonate 7-phosphate <=> 3-Dehydroquinate. 2-Dehydro-3-deoxy-D-arabino-heptonate 7-phosphate <=> 3-Dehydroquinate + Orthophosphate (R03083, EC 4.2.3.4). Catalysed by 3-dehydroquinate synthase: SSPA3127.
3. 3-Dehydroquinate <=> 3-Dehydroshikimate. 3-Dehydroquinate <=> 3-Dehydroshikimate + H2O (R03084, EC 4.2.1.10). Catalysed by 3-dehydroquinate dehydratase I: SSPA1385.
4. 3-Dehydroshikimate <=> Shikimate. Shikimate + NADP+ <=> 3-Dehydroshikimate + NADPH + H+ (R02413, EC 1.1.1.25). Catalysed by shikimate dehydrogenase: SSPA3047.
5. Shikimate <=> Shikimate 3-phosphate. ATP + Shikimate <=> ADP + Shikimate 3-phosphate (R02412, EC 2.7.1.71). Catalysed by shikimate kinase: SSPA2178, SSPA3128.
6. Shikimate 3-phosphate <=> 5-O-(1-Carboxyvinyl)-3-phosphoshikimate. Phosphoenolpyruvate + Shikimate 3-phosphate <=> Orthophosphate + 5-O-(1-Carboxyvinyl)-3-phosphoshikimate (R03460, EC 2.5.1.19). Catalysed by 3-phosphoshikimate 1-carboxyvinyltransferase: SSPA1692.
7. 5-O-(1-Carboxyvinyl)-3-phosphoshikimate <=> Chorismate. 5-O-(1-Carboxyvinyl)-3-phosphoshikimate <=> Chorismate + Orthophosphate (R01714, EC 4.2.3.5). Catalysed by chorismate synthase: SSPA0444.

Pyridoxal phosphate biosynthesis, erythrose-4P => pyridoxal-P (module M00124, complete in this genome):
1. D-Erythrose 4-phosphate <=> 4-Phospho-D-erythronate. D-Erythrose 4-phosphate + NAD+ + H2O <=> 4-Phospho-D-erythronate + NADH + H+ (R01825, EC 1.2.1.72). Catalysed by D-erythrose 4-phosphate dehydrogenase: SSPA2740.
2. 4-Phospho-D-erythronate <=> 2-Oxo-3-hydroxy-4-phosphobutanoate. 4-Phospho-D-erythronate + NAD+ <=> 2-Oxo-3-hydroxy-4-phosphobutanoate + NADH + H+ (R04210, EC 1.1.1.290). Catalysed by erythronate-4-phosphate dehydrogenase: SSPA0458.
3. 2-Oxo-3-hydroxy-4-phosphobutanoate <=> O-Phospho-4-hydroxy-L-threonine. O-Phospho-4-hydroxy-L-threonine + 2-Oxoglutarate <=> 2-Oxo-3-hydroxy-4-phosphobutanoate + L-Glutamate (R05085, EC 2.6.1.52). Catalysed by phosphoserine aminotransferase: SSPA1693.
4. O-Phospho-4-hydroxy-L-threonine <=> 2-Amino-3-oxo-4-phosphonooxybutyrate. O-Phospho-4-hydroxy-L-threonine + NAD+ <=> 2-Amino-3-oxo-4-phosphonooxybutyrate + NADH + H+ (R05681, EC 1.1.1.262). Catalysed by 4-hydroxythreonine-4-phosphate dehydrogenase: SSPA0088.
5. 2-Amino-3-oxo-4-phosphonooxybutyrate <=> 3-Amino-2-oxopropyl phosphate. 2-Amino-3-oxo-4-phosphonooxybutyrate <=> 3-Amino-2-oxopropyl phosphate + CO2 (R07406, EC 1.1.1.262). Catalysed by 4-hydroxythreonine-4-phosphate dehydrogenase: SSPA0088.
6. 3-Amino-2-oxopropyl phosphate <=> Pyridoxine phosphate. 3-Amino-2-oxopropyl phosphate + 1-Deoxy-D-xylulose 5-phosphate <=> Pyridoxine phosphate + Orthophosphate + 2 H2O (R05838, EC 2.6.99.2). Catalysed by pyridoxine 5-phosphate synthase: SSPA0272.
7. Pyridoxine phosphate <=> Pyridoxal phosphate. Pyridoxine phosphate + Oxygen <=> Hydrogen peroxide + Pyridoxal phosphate (R00278, EC 1.4.3.5). Catalysed by pyridoxamine 5'-phosphate oxidase: SSPA1305.

Lysine degradation, bacteria, L-lysine => succinate (module M00956, complete in this genome):
1. L-Lysine <=> Cadaverine. L-Lysine <=> Cadaverine + CO2 (R00462, EC 4.1.1.18). Catalysed by lysine decarboxylase: SSPA0233, SSPA0290.
2. Cadaverine <=> 5-Aminopentanal. Cadaverine + 2-Oxoglutarate <=> 5-Aminopentanal + L-Glutamate (R12214, EC 2.6.1.82). Catalysed by putrescine aminotransferase: SSPA2882.
3. 5-Aminopentanal <=> 5-Aminopentanoate. 5-Aminopentanal + NAD+ + H2O <=> 5-Aminopentanoate + NADH + H+ (R12215, EC 1.2.1.19). Catalysed by aminobutyraldehyde dehydrogenase: SSPA1179.
4. 5-Aminopentanoate <=> 5-Oxopentanoate. 5-Aminopentanoate + 2-Oxoglutarate <=> 5-Oxopentanoate + L-Glutamate (R02274, EC 2.6.1.48). Catalysed by 4-aminobutyrate aminotransferase / (S)-3-amino-2-methylpropionate transaminase / 5-aminovalerate transaminase: SSPA2470.
5. 5-Oxopentanoate <=> Glutarate. 5-Oxopentanoate + NAD+ + H2O <=> Glutarate + NADH + H+ (R02401, EC 1.2.1.20). Catalysed by succinate-semialdehyde dehydrogenase / glutarate-semialdehyde dehydrogenase: SSPA2469, SSPA4030.
6. Glutarate + 2-Oxoglutarate <=> (S)-2-Hydroxyglutarate + Succinate. Glutarate + 2-Oxoglutarate + Oxygen <=> (S)-2-Hydroxyglutarate + Succinate + CO2 (R12216, EC 1.14.11.64). Catalysed by glutarate dioxygenase: SSPA2467.
7. (S)-2-Hydroxyglutarate <=> 2-Oxoglutarate. (S)-2-Hydroxyglutarate + Quinone <=> 2-Oxoglutarate + Hydroquinone (R12217, EC 1.1.5.13). Catalysed by (S)-2-hydroxyglutarate dehydrogenase: SSPA2468.

UDP-MurNAc biosynthesis, Fru-6P => UDP-MurNAc (module M00995, complete in this genome):
1. D-Fructose 6-phosphate <=> D-Glucosamine 6-phosphate. L-Glutamine + D-Fructose 6-phosphate <=> L-Glutamate + D-Glucosamine 6-phosphate (R00768, EC 2.6.1.16). Catalysed by glutamine---fructose-6-phosphate transaminase (isomerizing): SSPA3455.
2. D-Glucosamine 6-phosphate <=> alpha-D-Glucosamine 1-phosphate. alpha-D-Glucosamine 1-phosphate <=> D-Glucosamine 6-phosphate (R02060, EC 5.4.2.10). Catalysed by phosphoglucosamine mutase: SSPA2949.
3. alpha-D-Glucosamine 1-phosphate <=> N-Acetyl-alpha-D-glucosamine 1-phosphate. Acetyl-CoA + alpha-D-Glucosamine 1-phosphate <=> CoA + N-Acetyl-alpha-D-glucosamine 1-phosphate (R05332, EC 2.3.1.157). Catalysed by bifunctional UDP-N-acetylglucosamine pyrophosphorylase / glucosamine-1-phosphate N-acetyltransferase: SSPA3456.
4. N-Acetyl-alpha-D-glucosamine 1-phosphate <=> UDP-N-acetyl-alpha-D-glucosamine. UTP + N-Acetyl-alpha-D-glucosamine 1-phosphate <=> Diphosphate + UDP-N-acetyl-alpha-D-glucosamine (R00416, EC 2.7.7.23). Catalysed by bifunctional UDP-N-acetylglucosamine pyrophosphorylase / glucosamine-1-phosphate N-acetyltransferase: SSPA3456.
5. UDP-N-acetyl-alpha-D-glucosamine <=> UDP-N-acetyl-3-(1-carboxyvinyl)-D-glucosamine. Phosphoenolpyruvate + UDP-N-acetyl-alpha-D-glucosamine <=> UDP-N-acetyl-3-(1-carboxyvinyl)-D-glucosamine + Orthophosphate (R00660, EC 2.5.1.7). Catalysed by UDP-N-acetylglucosamine 1-carboxyvinyltransferase: SSPA2962.
6. UDP-N-acetyl-3-(1-carboxyvinyl)-D-glucosamine <=> UDP-N-acetylmuramate. UDP-N-acetylmuramate + NAD+ <=> UDP-N-acetyl-3-(1-carboxyvinyl)-D-glucosamine + NADH + H+ (R03191, EC 1.3.1.98). Catalysed by UDP-N-acetylmuramate dehydrogenase: SSPA3695. Alternatively: UDP-N-acetylmuramate + NADP+ <=> UDP-N-acetyl-3-(1-carboxyvinyl)-D-glucosamine + NADPH + H+ (R03192, EC 1.3.1.98). Catalysed by UDP-N-acetylmuramate dehydrogenase: SSPA3695.

Methylcitrate cycle (module M00982, complete in this genome):
1. Oxaloacetate + Propanoyl-CoA <=> 2-Methylcitrate. 2-Methylcitrate + CoA <=> Propanoyl-CoA + Oxaloacetate + H2O (R00931, EC 2.3.3.5). Catalysed by 2-methylcitrate synthase: SSPA2196.
2. 2-Methylcitrate <=> 2-Methyl-trans-aconitate. Reaction R11263. No gene is listed for this step.
3. 2-Methyl-trans-aconitate <=> (Z)-But-2-ene-1,2,3-tricarboxylate. Reaction R11264. No gene is listed for this step.
  Alternative to steps 2-3: 2-Methylcitrate <=> (Z)-But-2-ene-1,2,3-tricarboxylate. 2-Methylcitrate <=> (Z)-But-2-ene-1,2,3-tricarboxylate + H2O (R04424, EC 4.2.1.79). Catalysed by 2-methylcitrate dehydratase: SSPA2195.
4. (Z)-But-2-ene-1,2,3-tricarboxylate <=> (2S,3R)-3-Hydroxybutane-1,2,3-tricarboxylate. (2S,3R)-3-Hydroxybutane-1,2,3-tricarboxylate <=> (Z)-But-2-ene-1,2,3-tricarboxylate + H2O (R04425, EC 4.2.1.99). Catalysed by aconitate hydratase 2 / 2-methylisocitrate dehydratase: SSPA0158; aconitate hydratase A / 2-methylisocitrate dehydratase: SSPA1083.
5. (2S,3R)-3-Hydroxybutane-1,2,3-tricarboxylate <=> Succinate. (2S,3R)-3-Hydroxybutane-1,2,3-tricarboxylate <=> Pyruvate + Succinate (R00409, EC 4.1.3.30). Catalysed by isocitrate/methylisocitrate lyase: SSPA3732; methylisocitrate lyase: SSPA2197.
6. Succinate <=> Fumarate. Reaction R02164 (SSPA1871, SSPA1870, SSPA1873, SSPA1872, SSPA3864, SSPA3863, fumarate reductase complex subunit C, fumarate reductase complex subunit D), as in step 8 of module M00009.
7. Fumarate <=> (S)-Malate. Reaction R01082 (SSPA1363, SSPA1288, SSPA3825, SSPA1287), as in step 9 of module M00009.
8. (S)-Malate <=> Oxaloacetate. Reaction R00342 (SSPA3012), as in step 10 of module M00009.

De novo pyrimidine biosynthesis, glutamine (+ PRPP) => UMP (module M00051, complete in this genome):
1. L-Glutamine <=> Carbamoyl phosphate. 2 ATP + L-Glutamine + HCO3- + H2O <=> 2 ADP + Orthophosphate + L-Glutamate + Carbamoyl phosphate (R00575, EC 6.3.5.5). Catalysed by carbamoyl-phosphate synthase large subunit: SSPA0064; carbamoyl-phosphate synthase small subunit: SSPA0063.
2. Carbamoyl phosphate <=> N-Carbamoyl-L-aspartate. Carbamoyl phosphate + L-Aspartate <=> Orthophosphate + N-Carbamoyl-L-aspartate (R01397, EC 2.1.3.2). Catalysed by aspartate carbamoyltransferase catalytic subunit: SSPA3958; aspartate carbamoyltransferase regulatory subunit: SSPA3957.
3. N-Carbamoyl-L-aspartate <=> (S)-Dihydroorotate. (S)-Dihydroorotate + H2O <=> N-Carbamoyl-L-aspartate (R01993, EC 3.5.2.3). Catalysed by dihydroorotase: SSPA1569, SSPA3943.
4. (S)-Dihydroorotate <=> Orotate. (S)-Dihydroorotate + Quinone <=> Orotate + Hydroquinone (R01868, EC 1.3.5.2). Catalysed by dihydroorotate dehydrogenase: SSPA1665.
5. Orotate + 5-Phospho-alpha-D-ribose 1-diphosphate <=> Orotidine 5'-phosphate. Orotidine 5'-phosphate + Diphosphate <=> Orotate + 5-Phospho-alpha-D-ribose 1-diphosphate (R01870, EC 2.4.2.10). Catalysed by orotate phosphoribosyltransferase: SSPA3348.
6. Orotidine 5'-phosphate <=> UMP. Orotidine 5'-phosphate <=> UMP + CO2 (R00965, EC 4.1.1.23). Catalysed by orotidine-5'-phosphate decarboxylase: SSPA1088.

Glyoxylate cycle (module M00012, complete in this genome):
1. Acetyl-CoA + Oxaloacetate <=> Citrate. Reaction R00351 (SSPA1875, SSPA2196), as in step 1 of module M00009.
2. Citrate <=> cis-Aconitate. Reaction R01325 (SSPA0158, SSPA1083), as in step 2 of module M00009.
3. cis-Aconitate <=> Isocitrate. Reaction R01900 (SSPA0158, SSPA1083), as in step 2 of module M00009.
4. Isocitrate <=> Glyoxylate. Isocitrate <=> Succinate + Glyoxylate (R00479, EC 4.1.3.1). Catalysed by isocitrate/methylisocitrate lyase: SSPA3732.
5. Acetyl-CoA + Glyoxylate <=> (S)-Malate. (S)-Malate + CoA <=> Acetyl-CoA + H2O + Glyoxylate (R00472, EC 2.3.3.9). Catalysed by malate synthase: SSPA3731.
6. (S)-Malate <=> Oxaloacetate. Reaction R00342 (SSPA3012), as in step 10 of module M00009.

Und-P-alpha-L-Ara4N biosynthesis, UDP-Glc => UDP-L-Ara4FN => Und-P-alpha-L-Ara4N (module M00761, complete in this genome):
1. UDP-glucose <=> UDP-glucuronate. UDP-glucose + H2O + 2 NAD+ <=> UDP-glucuronate + 2 NADH + 2 H+ (R00286, EC 1.1.1.22). Catalysed by UDPglucose 6-dehydrogenase: SSPA0741.
2. UDP-glucuronate <=> UDP-L-Ara4O. UDP-glucuronate + NAD+ <=> UDP-L-Ara4O + CO2 + NADH + H+ (R07658, EC 1.1.1.305). Catalysed by UDP-4-amino-4-deoxy-L-arabinose formyltransferase / UDP-glucuronic acid dehydrogenase (UDP-4-keto-hexauronic acid decarboxylating): SSPA0528.
3. UDP-L-Ara4O <=> UDP-L-Ara4N. UDP-L-Ara4O + L-Glutamate <=> UDP-L-Ara4N + 2-Oxoglutarate (R07659, EC 2.6.1.87). Catalysed by UDP-4-amino-4-deoxy-L-arabinose-oxoglutarate aminotransferase: SSPA0530.
4. UDP-L-Ara4N <=> UDP-L-Ara4FN. 10-Formyltetrahydrofolate + UDP-L-Ara4N <=> Tetrahydrofolate + UDP-L-Ara4FN (R07660, EC 2.1.2.13). Catalysed by UDP-4-amino-4-deoxy-L-arabinose formyltransferase / UDP-glucuronic acid dehydrogenase (UDP-4-keto-hexauronic acid decarboxylating): SSPA0528.
5. UDP-L-Ara4FN <=> Undecaprenyl phosphate alpha-L-Ara4FN. UDP-L-Ara4FN + di-trans,poly-cis-Undecaprenyl phosphate <=> Undecaprenyl phosphate alpha-L-Ara4FN + UDP (R07661, EC 2.4.2.53). Catalysed by undecaprenyl-phosphate 4-deoxy-4-formamido-L-arabinose transferase: SSPA0529.
6. Undecaprenyl phosphate alpha-L-Ara4FN <=> Undecaprenyl phosphate alpha-L-Ara4N. Undecaprenyl phosphate alpha-L-Ara4FN + H2O <=> Undecaprenyl phosphate alpha-L-Ara4N + Formate (R07662, EC 3.5.1.-). Catalysed by undecaprenyl phosphate-alpha-L-ara4FN deformylase: SSPA0527.

Trehalose biosynthesis, D-glucose-1P => trehalose (module M00565, complete in this genome):
1. D-Glucose 1-phosphate <=> ADP-glucose. ATP + D-Glucose 1-phosphate <=> Diphosphate + ADP-glucose (R00948, EC 2.7.7.27). Catalysed by glucose-1-phosphate adenylyltransferase: SSPA3162.
2. ADP-glucose <=> Amylose. ADP-glucose + Amylose <=> ADP + Amylose (R02421, EC 2.4.1.21). Catalysed by starch synthase: SSPA3161.
3. Amylose <=> Starch (R02110, EC 2.4.1.18). Catalysed by 1,4-alpha-glucan branching enzyme: SSPA3164.
4. Starch <=> Maltodextrin. Starch + n H2O <=> (n+1) Maltodextrin (R11261, EC 3.2.1.68). Catalysed by isoamylase: SSPA1219.
5. Maltodextrin <=> 1-alpha-D-[(1->4)-alpha-D-Glucosyl](n-1)-alpha-D-glucopyranoside (R01824, EC 5.4.99.15). Catalysed by (1->4)-alpha-D-glucan 1-alpha-D-glucosylmutase: SSPA1218.
